One subsystem of Lactobacillus_apis_Hma11GF (mSoraya/microbial_interactions), a genome-scale metabolic model of Lactobacillus apis: 9 reactions and 1 gene.
The model file names no subsystems; reactions are grouped by the subsystem or pathway that their identifiers have in BiGG, VMH, KEGG or MetaCyc, so a group may be only a fragment of its pathway.

1. Isoleucine transaminase, EC 2.6.1.42
   2-Oxoglutarate + L-Isoleucine <=> (S)-3-Methyl-2-oxopentanoate + L-Glutamate  (cytosol)
   Genes: WP_046308005.1

2. Leucine transaminase, EC 2.6.1.67
   2-Oxoglutarate + L-Leucine <=> 4-Methyl-2-oxopentanoate + L-Glutamate  (cytosol)
   Genes: WP_046308005.1

3. L leucine dehydrogenase, EC 1.4.1.9
   H2O + L-Leucine + NAD+ <=> 4-Methyl-2-oxopentanoate + H+ + NADH + Ammonium  (cytosol)

4. Valine transaminase, EC 2.6.1.6
   2-Oxoglutarate + L-Valine <=> 3-Methyl-2-oxobutanoate + L-Glutamate  (cytosol)
   Genes: WP_046308005.1

5. Valine dehydrogenase, EC 1.4.1.23, 1.4.1.9
   H2O + NAD+ + L-Valine <=> 3-Methyl-2-oxobutanoate + H+ + NADH + Ammonium  (cytosol)

6. L-threonine deaminase, EC 4.3.1.19
   L-Threonine => 2-Oxobutanoate + Ammonium  (cytosol)

7. 2-aceto-2-hydroxybutanoate synthase, EC 2.2.1.6
   2-Oxobutanoate + H+ + Pyruvate => (S)-2-Aceto-2-hydroxybutanoate + CO2  (cytosol)

8. Ketol-acid reductoisomerase (2-Acetolactate), EC 1.1.1.86
   (S)-2-Aceto-2-hydroxybutanoate + H+ + NADPH <=> (R)-2,3-Dihydroxy-3-methylpentanoate + NADP+  (cytosol)

9. Dihydroxy-acid dehydratase (2,3-dihydroxy-3-methylpentanoate), EC 4.2.1.9
   (R)-2,3-Dihydroxy-3-methylpentanoate => (S)-3-Methyl-2-oxopentanoate + H2O  (cytosol)

Subsystem: Valine, leucine, and isoleucine metabolism